# Biosynthesis of secondary metabolites - Terriglobus albidus (part 2 of 2)
KEGG pathway talb01110
Organism: Terriglobus albidus (Prokaryotes > Bacteria > Acidobacteriota > Terriglobus)
Genes are placed on KEGG's reference pathway by orthology. The organism may not use every step.

## Further reactions
Malonyl-CoA <=> Dodecanoyl-[acyl-carrier protein]. Malonyl-CoA + Acetyl-CoA <=> Dodecanoyl-[acyl-carrier protein] (R11671). Catalysed by 3-oxoacyl-[acyl-carrier protein] reductase: FTW19_00420, FTW19_07045, FTW19_08085, FTW19_12295, FTW19_12375, FTW19_20160, FTW19_20765, fabG (FTW19_20795), FTW19_21250, FTW19_22645, FTW19_23850; enoyl-[acyl-carrier protein] reductase I: FTW19_24460; [acyl-carrier-protein] S-malonyltransferase: fabD.
L-Aspartate <=> Oxaloacetate. L-Aspartate + 2-Oxoglutarate <=> Oxaloacetate + L-Glutamate (R00355, EC 2.6.1.1). Catalysed by aspartate aminotransferase: FTW19_19035.
Pyruvate <=> Phosphoenolpyruvate. ATP + Pyruvate <=> ADP + Phosphoenolpyruvate (R00200, EC 2.7.1.40). Catalysed by pyruvate kinase: pyk (FTW19_12230).
Pyruvate <=> Acetyl-CoA. Pyruvate + CoA + NAD+ <=> Acetyl-CoA + CO2 + NADH + H+ (R00209, EC 1.2.1.104). Catalysed by pyruvate dehydrogenase E1 component: aceE (FTW19_16910); dihydrolipoyl dehydrogenase: lpdA; pyruvate dehydrogenase E2 component (dihydrolipoyllysine-residue acetyltransferase): FTW19_03305.
Oxaloacetate <=> Phosphoenolpyruvate. GTP + Oxaloacetate <=> GDP + Phosphoenolpyruvate + CO2 (R00431, EC 4.1.1.32). Catalysed by phosphoenolpyruvate carboxykinase (GTP): FTW19_10035.
Oxaloacetate <=> Phosphoenolpyruvate. ITP + Oxaloacetate <=> IDP + Phosphoenolpyruvate + CO2 (R00726, EC 4.1.1.32). Catalysed by phosphoenolpyruvate carboxykinase (GTP): FTW19_10035.
4-Coumarate <=> 4-Hydroxystyrene. 4-Coumarate <=> 4-Hydroxystyrene + CO2 (R02952, EC 4.1.1.102). Catalysed by flavin prenyltransferase: FTW19_16855.
Sinapyl alcohol <=> Syringyl lignin (R03919, EC 1.11.1.21). Catalysed by catalase-peroxidase: katG (FTW19_11885).
Dopamine <=> 3,4-Dihydroxyphenylacetaldehyde. Dopamine + H2O + Oxygen <=> 3,4-Dihydroxyphenylacetaldehyde + Ammonia + Hydrogen peroxide (R04300, EC 1.4.3.4). Catalysed by monoamine oxidase: FTW19_00595, FTW19_20700.
L-Tyrosine <=> 3-(4-Hydroxyphenyl)pyruvate. L-Tyrosine + 2-Oxoglutarate <=> 3-(4-Hydroxyphenyl)pyruvate + L-Glutamate (R00734, EC 2.6.1.1, 2.6.1.9). Catalysed by aspartate aminotransferase: FTW19_19035; histidinol-phosphate aminotransferase: FTW19_19395, FTW19_19460, FTW19_24800.
Coniferyl alcohol <=> Guaiacyl lignin (R02596, EC 1.11.1.21). Catalysed by catalase-peroxidase: katG.
4-Coumaryl alcohol <=> p-Hydroxyphenyl lignin (R04007, EC 1.11.1.21). Catalysed by catalase-peroxidase: katG.
Dimethylallyl diphosphate <=> tRNA containing 6-isopentenyladenosine. Dimethylallyl diphosphate + tRNA adenine <=> Diphosphate + tRNA containing 6-isopentenyladenosine (R01122, EC 2.5.1.75). Catalysed by tRNA dimethylallyltransferase: miaA (FTW19_03405).
Dimethylallyl diphosphate <=> 1-Hydroxy-2-methyl-2-butenyl 4-diphosphate. Dimethylallyl diphosphate + 2 Oxidized ferredoxin + H2O <=> 1-Hydroxy-2-methyl-2-butenyl 4-diphosphate + 2 Reduced ferredoxin + 2 H+ (R08210, EC 1.17.7.4). Catalysed by 4-hydroxy-3-methylbut-2-en-1-yl diphosphate reductase: FTW19_15290.
Chorismate <=> 3-[(1-Carboxyvinyl)oxy]benzoate. Chorismate <=> 3-[(1-Carboxyvinyl)oxy]benzoate + H2O (R10666, EC 4.2.1.151). Catalysed by chorismate dehydratase: FTW19_11390.
3-[(1-Carboxyvinyl)oxy]benzoate <=> 6-Amino-6-deoxyfutalosine. S-Adenosyl-L-methionine + 3-[(1-Carboxyvinyl)oxy]benzoate + H2O <=> 6-Amino-6-deoxyfutalosine + L-Methionine + HCO3- (R10667, EC 2.5.1.120). Catalysed by aminodeoxyfutalosine synthase: mqnE (FTW19_14115).
Dehypoxanthine futalosine <=> Cyclic dehypoxanthine futalosine. Dehypoxanthine futalosine + S-Adenosyl-L-methionine <=> Cyclic dehypoxanthine futalosine + 5'-Deoxyadenosine + L-Methionine (R08588, EC 1.21.98.1). Catalysed by cyclic dehypoxanthinyl futalosine synthase: mqnC (FTW19_07255).
Cyclic dehypoxanthine futalosine <=> 1,4-Dihydroxy-6-naphthoate. Cyclic dehypoxanthine futalosine <=> 1,4-Dihydroxy-6-naphthoate + Glycerone (R08589, EC 4.1.99.29). Catalysed by 5,8-dihydroxy-2-naphthoate synthase: FTW19_14030.
Menaquinone <=> Menaquinol. Menaquinone + H+ + NADH <=> Menaquinol + NAD+ (R02964, EC 1.6.5.2). Catalysed by NAD(P)H dehydrogenase (quinone): FTW19_17400, FTW19_20905; NAD(P)H dehydrogenase (quinone): FTW19_12735.
6-Amino-6-deoxyfutalosine <=> Futalosine. 6-Amino-6-deoxyfutalosine + H2O <=> Futalosine + Ammonia (R10695, EC 3.5.4.40). Catalysed by aminodeoxyfutalosine deaminase: add (FTW19_06895).
Phylloquinol <=> Phylloquinone. Phylloquinone + NADH + H+ <=> Phylloquinol + NAD+ (R03816, EC 1.6.5.2). Catalysed by NAD(P)H dehydrogenase (quinone): FTW19_17400, FTW19_20905; NAD(P)H dehydrogenase (quinone): FTW19_12735.
(S)-2-Acetolactate <=> (R)-Acetoin. (S)-2-Acetolactate <=> (R)-Acetoin + CO2 (R02948, EC 4.1.1.5). Catalysed by acetolactate decarboxylase: budA (FTW19_13430).
2-Oxoglutarate <=> Succinyl-CoA. 2-Oxoglutarate + CoA + NAD+ <=> Succinyl-CoA + CO2 + NADH + H+ (R08549, EC 1.2.1.105). Catalysed by 2-oxoglutarate dehydrogenase E1 component: FTW19_07485; dihydrolipoyl dehydrogenase: lpdA.
L-Glutamate <=> N-Acetyl-L-glutamate. Acetyl-CoA + L-Glutamate <=> CoA + N-Acetyl-L-glutamate (R00259, EC 2.3.1.1). Catalysed by amino-acid N-acetyltransferase: FTW19_14130; glutamate N-acetyltransferase / amino-acid N-acetyltransferase: argJ (FTW19_16905).
N-Acetyl-L-glutamate <=> N-Acetyl-L-glutamate 5-phosphate. ATP + N-Acetyl-L-glutamate <=> ADP + N-Acetyl-L-glutamate 5-phosphate (R02649, EC 2.7.2.8). Catalysed by acetylglutamate kinase: argB (FTW19_14150).
Uroporphyrinogen I <=> Coproporphyrinogen I. Uroporphyrinogen I <=> Coproporphyrinogen I + 4 CO2 (R04972, EC 4.1.1.37). Catalysed by uroporphyrinogen decarboxylase: hemE.
Coproporphyrinogen III <=> Coproporphyrin III. Coproporphyrinogen III + 3 Oxygen <=> Coproporphyrin III + 3 Hydrogen peroxide (R04178, EC 1.3.3.15). Catalysed by protoporphyrinogen/coproporphyrinogen III oxidase: hemG.
Protoporphyrin <=> Magnesium protoporphyrin. ATP + Protoporphyrin + Magnesium cation + H2O <=> ADP + Orthophosphate + Magnesium protoporphyrin + 2 H+ (R03877, EC 6.6.1.1). Catalysed by magnesium chelatase subunit I: FTW19_12070.
Heme <=> Heme O. Heme + H2O + trans,trans-Farnesyl diphosphate <=> Heme O + Diphosphate (R07411, EC 2.5.1.141). Catalysed by heme o synthase: cyoE (FTW19_19705).
Heme O <=> Heme A. Heme O + H2O + 2 Acceptor <=> Heme A + 2 Reduced acceptor (R07412, EC 1.17.99.9). Catalysed by heme a synthase: FTW19_15410.
3-Phospho-D-glycerate <=> 3-Phospho-D-glyceroyl phosphate. ATP + 3-Phospho-D-glycerate <=> ADP + 3-Phospho-D-glyceroyl phosphate (R01512, EC 2.7.2.3). Catalysed by phosphoglycerate kinase: FTW19_14900.
3-Phospho-D-glycerate <=> 3-Phosphonooxypyruvate. 3-Phospho-D-glycerate + NAD+ <=> 3-Phosphonooxypyruvate + NADH + H+ (R01513, EC 1.1.1.95). Catalysed by D-3-phosphoglycerate dehydrogenase / 2-oxoglutarate reductase: FTW19_04915, FTW19_09590.
L-Serine <=> Pyruvate. L-Serine <=> Pyruvate + Ammonia (R00220, EC 4.3.1.17, 4.3.1.19). Catalysed by L-serine dehydratase: FTW19_12120; threonine dehydratase: FTW19_01760, FTW19_03765.
L-Cystathionine <=> L-Cysteine. L-Cystathionine + H2O <=> L-Cysteine + Ammonia + 2-Oxobutanoate (R01001, EC 4.4.1.1). Catalysed by cystathionine gamma-lyase: FTW19_00825, FTW19_06300.
L-Cystathionine <=> L-Homocysteine. L-Cystathionine + H2O <=> L-Homocysteine + Ammonia + Pyruvate (R01286, EC 4.4.1.13). Catalysed by cysteine-S-conjugate beta-lyase: FTW19_00820.
L-Homocysteine <=> L-Methionine. 5-Methyltetrahydrofolate + L-Homocysteine <=> Tetrahydrofolate + L-Methionine (R00946, EC 2.1.1.13). Catalysed by 5-methyltetrahydrofolate--homocysteine methyltransferase: FTW19_23145, metH (FTW19_23150); methionine synthase / methylenetetrahydrofolate reductase (NADH): FTW19_24320.
2-(2'-Methylthio)ethylmalic acid <=> 3-(2'-Methylthio)ethylmalic acid (R08620, EC 4.2.1.170). Catalysed by 3-isopropylmalate/(R)-2-methylmalate dehydratase large subunit: leuC.
2-Oxo-5-methylthiopentanoic acid <=> Homomethionine. 2-Oxo-5-methylthiopentanoic acid + L-Amino acid <=> Homomethionine + 2-Oxo acid (R08622, EC 2.6.1.-). Catalysed by branched-chain amino acid aminotransferase: FTW19_24190.
L-Homocysteine <=> L-Methionine. 5-Methyltetrahydropteroyltri-L-glutamate + L-Homocysteine <=> Tetrahydropteroyltri-L-glutamate + L-Methionine (R04405, EC 2.1.1.14). Catalysed by 5-methyltetrahydropteroyltriglutamate--homocysteine methyltransferase: metE (FTW19_25075).
D-Glycerate <=> 2-Phospho-D-glycerate. D-Glycerate + ATP <=> 2-Phospho-D-glycerate + ADP (R08572, EC 2.7.1.165). Catalysed by glycerate 2-kinase: FTW19_20740.
2-Phospho-D-glycerate <=> Phosphoenolpyruvate. 2-Phospho-D-glycerate <=> Phosphoenolpyruvate + H2O (R00658, EC 4.2.1.11). Catalysed by enolase 1/2/3: eno (FTW19_11330).
2-Phospho-D-glycerate <=> 3-Phospho-D-glycerate (R01518, EC 5.4.2.12). Catalysed by 2,3-bisphosphoglycerate-independent phosphoglycerate mutase: FTW19_11335.
Ammonia <=> L-Glutamine. L-Glutamine + H2O <=> L-Glutamate + Ammonia (R00256, EC 3.5.1.2, 6.3.5.5). Catalysed by carbamoyl-phosphate synthase large subunit: carB; carbamoyl-phosphate synthase small subunit: carA; phosphoribosylformylglycinamidine synthase subunit PurQ / glutaminase: purQ (FTW19_18020).
L-Proline <=> (S)-1-Pyrroline-5-carboxylate. L-Proline + NAD+ <=> (S)-1-Pyrroline-5-carboxylate + NADH + H+ (R01248, EC 1.5.1.2). Catalysed by pyrroline-5-carboxylate reductase: proC (FTW19_14025), FTW19_22895.
L-Proline <=> (S)-1-Pyrroline-5-carboxylate. L-Proline + NADP+ <=> (S)-1-Pyrroline-5-carboxylate + NADPH + H+ (R01251, EC 1.5.1.2). Catalysed by pyrroline-5-carboxylate reductase: proC, FTW19_22895.
L-Proline <=> (S)-1-Pyrroline-5-carboxylate. L-Proline + Quinone <=> (S)-1-Pyrroline-5-carboxylate + Hydroquinone (R01253, EC 1.5.5.2). Catalysed by proline dehydrogenase: FTW19_13130.
ATP + Glycerol <=> ADP + sn-Glycerol 3-phosphate (R00847, EC 2.7.1.30). Catalysed by glycerol kinase: glpK (FTW19_08560), glpK (FTW19_09565).
CDP-diacylglycerol <=> Phosphatidylserine. CDP-diacylglycerol + L-Serine <=> CMP + Phosphatidylserine (R01800, EC 2.7.8.8). Catalysed by CDP-diacylglycerol---serine O-phosphatidyltransferase: pssA (FTW19_09265).
Phosphatidylserine <=> Phosphatidylethanolamine. Phosphatidylserine <=> Phosphatidylethanolamine + CO2 (R02055, EC 4.1.1.65). Catalysed by phosphatidylserine decarboxylase: FTW19_09260.
Phosphatidate <=> CDP-diacylglycerol. CTP + Phosphatidate <=> Diphosphate + CDP-diacylglycerol (R01799, EC 2.7.7.41). Catalysed by phosphatidate cytidylyltransferase: FTW19_24860.
Phosphatidate <=> 1-Acyl-sn-glycerol 3-phosphate. Phosphatidate + CoA <=> 1-Acyl-sn-glycerol 3-phosphate + Acyl-CoA (R02241, EC 2.3.1.51). Catalysed by 1-acyl-sn-glycerol-3-phosphate acyltransferase: FTW19_25560.
Phosphatidylcholine <=> 1,2-Diacyl-sn-glycerol. Phosphatidylcholine + H2O <=> 1,2-Diacyl-sn-glycerol + Choline phosphate (R01312, EC 3.1.4.3). Catalysed by phospholipase C: FTW19_03095, FTW19_03875, FTW19_17160, FTW19_22795.
Phosphatidylethanolamine <=> 1,2-Diacyl-sn-glycerol. Phosphatidylethanolamine + H2O <=> 1,2-Diacyl-sn-glycerol + Ethanolamine phosphate (R02052, EC 3.1.4.3). Catalysed by phospholipase C: FTW19_03095, FTW19_03875, FTW19_17160, FTW19_22795.
ADP <=> ATP. ATP + NDP <=> ADP + Nucleoside triphosphate (R00331, EC 2.7.4.6). Catalysed by nucleoside-diphosphate kinase: FTW19_24080.
L-Ornithine <=> L-Glutamate 5-semialdehyde. L-Ornithine + 2-Oxoglutarate <=> L-Glutamate 5-semialdehyde + L-Glutamate (R00667, EC 2.6.1.13). Catalysed by ornithine--oxo-acid transaminase: rocD (FTW19_07980).
N-Acetyl-L-glutamate 5-semialdehyde <=> N-Acetyl-L-glutamate 5-phosphate. N-Acetyl-L-glutamate 5-semialdehyde + Orthophosphate + NADP+ <=> N-Acetyl-L-glutamate 5-phosphate + NADPH + H+ (R03443, EC 1.2.1.38). Catalysed by N-acetyl-gamma-glutamyl-phosphate reductase: argC (FTW19_14155).
S-Adenosylmethioninamine + Putrescine <=> Spermidine. S-Adenosylmethioninamine + Putrescine <=> 5'-Methylthioadenosine + Spermidine (R01920, EC 2.5.1.16). Catalysed by spermidine synthase: FTW19_15050.
sn-Glycerol 3-phosphate <=> Glycerone phosphate. sn-Glycerol 3-phosphate + NAD+ <=> Glycerone phosphate + NADH + H+ (R00842, EC 1.1.1.94). Catalysed by glycerol-3-phosphate dehydrogenase (NAD(P)+): FTW19_12175.
sn-Glycerol 3-phosphate <=> Glycerone phosphate. sn-Glycerol 3-phosphate + NADP+ <=> Glycerone phosphate + NADPH + H+ (R00844, EC 1.1.1.94). Catalysed by glycerol-3-phosphate dehydrogenase (NAD(P)+): FTW19_12175.
sn-Glycerol 3-phosphate <=> Glycerone phosphate. sn-Glycerol 3-phosphate + FAD <=> Glycerone phosphate + FADH2 (R00848, EC 1.1.5.3). Catalysed by glycerol-3-phosphate dehydrogenase: FTW19_08570.
sn-Glycerol 3-phosphate <=> 1-Acyl-sn-glycerol 3-phosphate. Acyl phosphate + sn-Glycerol 3-phosphate <=> 1-Acyl-sn-glycerol 3-phosphate + Orthophosphate (R12241, EC 2.3.1.275). Catalysed by acyl phosphate:glycerol-3-phosphate acyltransferase: plsY (FTW19_12180).
D-Ribulose 5-phosphate <=> D-Xylulose 5-phosphate (R01529, EC 5.1.3.1). Catalysed by ribulose-phosphate 3-epimerase: rpe (FTW19_04450).
2-Polyprenyl-6-methoxy-1,4-benzoquinone <=> 2-Polyprenyl-3-methyl-6-methoxy-1,4-benzoquinone. 2-Polyprenyl-6-methoxy-1,4-benzoquinone + S-Adenosyl-L-methionine <=> 2-Polyprenyl-3-methyl-6-methoxy-1,4-benzoquinone + S-Adenosyl-L-homocysteine (R08774). Catalysed by demethylmenaquinone methyltransferase / 2-methoxy-6-polyprenyl-1,4-benzoquinol methylase: ubiE.
D-Fructose 6-phosphate <=> D-Fructose 1,6-bisphosphate. ATP + D-Fructose 6-phosphate <=> ADP + D-Fructose 1,6-bisphosphate (R00756, EC 2.7.1.11). Catalysed by ATP-dependent phosphofructokinase / diphosphate-dependent phosphofructokinase: FTW19_03850.
D-Glyceraldehyde 3-phosphate <=> Glycerone phosphate (R01015, EC 5.3.1.1). Catalysed by triosephosphate isomerase (TIM): FTW19_14910.
D-Glyceraldehyde 3-phosphate <=> 3-Phospho-D-glyceroyl phosphate. D-Glyceraldehyde 3-phosphate + Orthophosphate + NAD+ <=> 3-Phospho-D-glyceroyl phosphate + NADH + H+ (R01061, EC 1.2.1.12). Catalysed by glyceraldehyde 3-phosphate dehydrogenase (phosphorylating): gap (FTW19_14885).
D-Glyceraldehyde 3-phosphate + D-Fructose 6-phosphate <=> D-Erythrose 4-phosphate + D-Xylulose 5-phosphate. D-Fructose 6-phosphate + D-Glyceraldehyde 3-phosphate <=> D-Erythrose 4-phosphate + D-Xylulose 5-phosphate (R01067, EC 2.2.1.1). Catalysed by transketolase: tkt (FTW19_07065), FTW19_09570, FTW19_09575, FTW19_21200.
D-Glyceraldehyde 3-phosphate + Sedoheptulose 7-phosphate <=> D-Xylulose 5-phosphate + D-Ribose 5-phosphate. Sedoheptulose 7-phosphate + D-Glyceraldehyde 3-phosphate <=> D-Ribose 5-phosphate + D-Xylulose 5-phosphate (R01641, EC 2.2.1.1). Catalysed by transketolase: tkt, FTW19_09570, FTW19_09575, FTW19_21200.
D-Ribose 5-phosphate <=> 5-Phospho-alpha-D-ribose 1-diphosphate. ATP + D-Ribose 5-phosphate <=> AMP + 5-Phospho-alpha-D-ribose 1-diphosphate (R01049, EC 2.7.6.1). Catalysed by ribose-phosphate pyrophosphokinase: FTW19_05355.
D-Ribose 5-phosphate <=> D-Ribulose 5-phosphate (R01056, EC 5.3.1.6). Catalysed by ribose 5-phosphate isomerase A: rpiA (FTW19_24330).
D-Glyceraldehyde 3-phosphate + Sedoheptulose 7-phosphate <=> D-Erythrose 4-phosphate + D-Fructose 6-phosphate. Sedoheptulose 7-phosphate + D-Glyceraldehyde 3-phosphate <=> D-Erythrose 4-phosphate + D-Fructose 6-phosphate (R08575, EC 2.2.1.2). Catalysed by transaldolase: FTW19_23265, FTW19_25270.
D-Fructose 6-phosphate <=> D-Fructose 1,6-bisphosphate. D-Fructose 1,6-bisphosphate + H2O <=> D-Fructose 6-phosphate + Orthophosphate (R00762, EC 3.1.3.11). Catalysed by fructose-1,6-bisphosphatase I: FTW19_24340.
D-Fructose 6-phosphate <=> D-Fructose 1,6-bisphosphate. Diphosphate + D-Fructose 6-phosphate <=> Orthophosphate + D-Fructose 1,6-bisphosphate (R00764, EC 2.7.1.90). Catalysed by ATP-dependent phosphofructokinase / diphosphate-dependent phosphofructokinase: FTW19_03850.
2-Oxoadipate <=> Glutaryl-CoA. 2-Oxoadipate + CoA + NAD+ <=> Glutaryl-CoA + CO2 + NADH + H+ (R01933, EC 1.2.1.-). Catalysed by dihydrolipoyl dehydrogenase: lpdA.
Glutaryl-CoA <=> Crotonoyl-CoA. Glutaryl-CoA + Electron-transferring flavoprotein <=> Crotonoyl-CoA + Reduced electron-transferring flavoprotein + CO2 (R02488, EC 1.3.8.6). Catalysed by glutaryl-CoA dehydrogenase: FTW19_13310.
Indole <=> L-Tryptophan. L-Serine + Indole <=> L-Tryptophan + H2O (R00674, EC 4.2.1.20). Catalysed by tryptophan synthase alpha chain: FTW19_01735; tryptophan synthase beta chain: trpB.
L-Arginine <=> Agmatine. L-Arginine <=> Agmatine + CO2 (R00566, EC 4.1.1.19). Catalysed by arginine decarboxylase: FTW19_25325.
Agmatine <=> N-Carbamoylputrescine. Agmatine + H2O <=> N-Carbamoylputrescine + Ammonia (R01416, EC 3.5.3.12). Catalysed by agmatine deiminase: FTW19_18385.
Prephenate <=> 3-(4-Hydroxyphenyl)pyruvate. Prephenate + NAD+ <=> 3-(4-Hydroxyphenyl)pyruvate + CO2 + NADH + H+ (R01728, EC 1.3.1.12). Catalysed by prephenate dehydrogenase: FTW19_01670.
Isocitrate <=> 2-Oxoglutarate. Isocitrate + NAD+ <=> 2-Oxoglutarate + CO2 + NADH + H+ (R00709, EC 1.1.1.41). Catalysed by isocitrate dehydrogenase (NAD+): FTW19_09400.
Isocitrate <=> Oxalosuccinate. Isocitrate + NADP+ <=> Oxalosuccinate + NADPH + H+ (R01899, EC 1.1.1.42). Catalysed by isocitrate dehydrogenase: FTW19_18370.
Oxalosuccinate <=> 2-Oxoglutarate. Oxalosuccinate <=> 2-Oxoglutarate + CO2 (R00268, EC 1.1.1.42). Catalysed by isocitrate dehydrogenase: FTW19_18370.
(S)-Malate <=> Oxaloacetate. (S)-Malate + Quinone <=> Oxaloacetate + Hydroquinone (R00361, EC 1.1.5.4). Catalysed by malate dehydrogenase (quinone): mqo (FTW19_18365).
(S)-Malate <=> Fumarate. (S)-Malate <=> Fumarate + H2O (R01082, EC 4.2.1.2). Catalysed by fumarate hydratase, class I: FTW19_07405; fumarate hydratase, class II: fumC (FTW19_13190).
D-Glucose 1-phosphate <=> alpha-D-Glucose 6-phosphate (R00959, EC 5.4.2.2). Catalysed by phosphoglucomutase: FTW19_11415.
alpha-D-Glucose 6-phosphate <=> beta-D-Glucose 6-phosphate (R02739, EC 5.3.1.9). Catalysed by glucose-6-phosphate isomerase: FTW19_18195.
beta-D-Glucose 6-phosphate <=> D-Glucono-1,5-lactone 6-phosphate. beta-D-Glucose 6-phosphate + NADP+ <=> D-Glucono-1,5-lactone 6-phosphate + NADPH + H+ (R02736, EC 1.1.1.363, 1.1.1.49). Catalysed by glucose-6-phosphate 1-dehydrogenase: zwf (FTW19_07075).
D-Glucono-1,5-lactone 6-phosphate <=> 6-Phospho-D-gluconate. D-Glucono-1,5-lactone 6-phosphate + H2O <=> 6-Phospho-D-gluconate (R02035, EC 3.1.1.31). Catalysed by 6-phosphogluconolactonase: pgl (FTW19_07080); 6-phosphogluconolactonase: FTW19_05125.
6-Phospho-D-gluconate <=> D-Ribulose 5-phosphate. 6-Phospho-D-gluconate + NADP+ <=> D-Ribulose 5-phosphate + CO2 + NADPH + H+ (R01528, EC 1.1.1.44). Catalysed by 6-phosphogluconate dehydrogenase: gnd (FTW19_07070), gnd (FTW19_16550).
6-Phospho-D-gluconate <=> D-Ribulose 5-phosphate. 6-Phospho-D-gluconate + NAD+ <=> D-Ribulose 5-phosphate + CO2 + NADH + H+ (R10221, EC 1.1.1.343). Catalysed by 6-phosphogluconate dehydrogenase: gnd.
beta-D-Glucose 6-phosphate <=> D-Glucono-1,5-lactone 6-phosphate. beta-D-Glucose 6-phosphate + NAD+ <=> D-Glucono-1,5-lactone 6-phosphate + NADH + H+ (R10907, EC 1.1.1.363). Catalysed by glucose-6-phosphate 1-dehydrogenase: zwf.
alpha-D-Glucose 6-phosphate <=> beta-D-Fructose 6-phosphate (R02740, EC 5.3.1.9). Catalysed by glucose-6-phosphate isomerase: FTW19_18195.
alpha-D-Glucose 6-phosphate <=> D-Fructose 6-phosphate (R13199, EC 5.3.1.9). Catalysed by glucose-6-phosphate isomerase: FTW19_18195.
D-Glucose 1-phosphate <=> D-Glucose 6-phosphate (R08639, EC 5.4.2.2). Catalysed by phosphoglucomutase: FTW19_11415.
D-Glucose 6-phosphate <=> D-Glucose. ATP + D-Glucose <=> ADP + D-Glucose 6-phosphate (R00299, EC 2.7.1.2). Catalysed by glucokinase: FTW19_04565, glk (FTW19_07085).
D-Glucono-1,5-lactone <=> D-Gluconic acid. D-Glucono-1,5-lactone + H2O <=> D-Gluconic acid (R01519, EC 3.1.1.17). Catalysed by gluconolactonase: FTW19_13670, FTW19_21210.
D-Gluconic acid <=> 6-Phospho-D-gluconate. ATP + D-Gluconic acid <=> ADP + 6-Phospho-D-gluconate (R01737, EC 2.7.1.12). Catalysed by gluconokinase: FTW19_12985.
D-Glucose <=> D-Glucono-1,5-lactone. D-Glucose + Ubiquinone <=> D-Glucono-1,5-lactone + Ubiquinol (R06620, EC 1.1.5.2). Catalysed by quinoprotein glucose dehydrogenase: FTW19_08130, FTW19_08695, FTW19_13460, FTW19_16355, FTW19_17305, FTW19_21245, FTW19_21325.
D-Glucose 6-phosphate <=> D-Fructose 6-phosphate (R00771, EC 5.3.1.9). Catalysed by glucose-6-phosphate isomerase: FTW19_18195.
D-Glucose 6-phosphate <=> 1D-myo-Inositol 3-phosphate (R07324, EC 5.5.1.4). Catalysed by myo-inositol-1-phosphate synthase: FTW19_20775.
1D-myo-Inositol 3-phosphate <=> myo-Inositol. 1D-myo-Inositol 3-phosphate + H2O <=> myo-Inositol + Orthophosphate (R01187, EC 3.1.3.25). Catalysed by myo-inositol-1(or 4)-monophosphatase: FTW19_19590.
myo-Inositol <=> 2,4,6/3,5-Pentahydroxycyclohexanone. myo-Inositol + NAD+ <=> 2,4,6/3,5-Pentahydroxycyclohexanone + NADH + H+ (R01183, EC 1.1.1.18). Catalysed by myo-inositol 2-dehydrogenase / D-chiro-inositol 1-dehydrogenase: FTW19_14365.
Starch <=> D-Glucose 1-phosphate. Starch + Orthophosphate <=> Amylose + D-Glucose 1-phosphate (R02111, EC 2.4.1.1). Catalysed by glycogen phosphorylase: glgP (FTW19_01630); 4-alpha-glucanotransferase: malQ (FTW19_12670).
Starch <=> Maltose + Dextrin. Starch <=> Dextrin + Maltose (R02112, EC 3.2.1.1). Catalysed by alpha-amylase: FTW19_17995; maltose alpha-D-glucosyltransferase / alpha-amylase: treS (FTW19_00775), FTW19_17900.
Maltodextrin <=> Maltose. Maltodextrin + H2O <=> Maltose (R11262, EC 3.2.1.1). Catalysed by alpha-amylase: FTW19_17995; maltose alpha-D-glucosyltransferase / alpha-amylase: treS, FTW19_17900.
alpha,alpha-Trehalose <=> D-Glucose. alpha,alpha-Trehalose + H2O <=> 2 D-Glucose (R00010, EC 3.2.1.28). Catalysed by alpha,alpha-trehalase: FTW19_01455.
L-Homoserine <=> O-Succinyl-L-homoserine. Succinyl-CoA + L-Homoserine <=> CoA + O-Succinyl-L-homoserine (R01777, EC 2.3.1.46). Catalysed by homoserine O-acetyltransferase/O-succinyltransferase: FTW19_22765.
Succinate <=> Succinyl-CoA. ATP + Succinate + CoA <=> ADP + Orthophosphate + Succinyl-CoA (R00405, EC 6.2.1.5). Catalysed by succinyl-CoA synthetase alpha subunit: sucD (FTW19_06945); succinyl-CoA synthetase beta subunit: sucC (FTW19_06940).
Succinate <=> Fumarate. Quinone + Succinate <=> Hydroquinone + Fumarate (R02164, EC 1.3.5.1). Catalysed by succinate dehydrogenase flavoprotein subunit: FTW19_10690, FTW19_13180, sdhA (FTW19_18305); succinate dehydrogenase iron-sulfur subunit: FTW19_10685, FTW19_13185, sdhB (FTW19_18310); succinate dehydrogenase cytochrome b subunit: FTW19_13175, FTW19_18300.
L-Threonine <=> Glycine. L-Threonine <=> Glycine + Acetaldehyde (R00751, EC 4.1.2.48). Catalysed by threonine aldolase: FTW19_02130, FTW19_11185.
L-Threonine <=> 2-Oxobutanoate. L-Threonine <=> 2-Oxobutanoate + Ammonia (R00996, EC 4.3.1.19). Catalysed by threonine dehydratase: FTW19_01760, FTW19_03765.
Penicillin <=> 6-Aminopenicillanate. Penicillin + H2O <=> Carboxylate + 6-Aminopenicillanate (R02170, EC 3.5.1.11). Catalysed by penicillin G amidase: FTW19_10555, FTW19_24900.
Penicillin <=> Penicilloic acid. Penicillin + H2O <=> Penicilloic acid (R06363, EC 3.5.2.6). Catalysed by beta-lactamase class A: bla (FTW19_14325).
Fe-coproporphyrin III <=> Coproporphyrin III. Fe-coproporphyrin III + 2 H+ <=> Coproporphyrin III + Fe2+ (R11329, EC 4.99.1.9). Catalysed by protoporphyrin/coproporphyrin ferrochelatase: hemH.
Aminofructose 6-phosphate <=> Iminoerythrose 4-phosphate. Aminofructose 6-phosphate + D-Ribose 5-phosphate <=> Iminoerythrose 4-phosphate + Sedoheptulose 7-phosphate (R06590, EC 2.2.1.1). Catalysed by transketolase: tkt, FTW19_09570, FTW19_09575, FTW19_21200.
AMP <=> ADP. ATP + AMP <=> 2 ADP (R00127, EC 2.7.4.3). Catalysed by adenylate kinase: FTW19_16070.
IMP <=> 1-(5'-Phosphoribosyl)-5-formamido-4-imidazolecarboxamide. IMP + H2O <=> 1-(5'-Phosphoribosyl)-5-formamido-4-imidazolecarboxamide (R01127, EC 3.5.4.10). Catalysed by phosphoribosylaminoimidazolecarboxamide formyltransferase / IMP cyclohydrolase: purH (FTW19_08365).
IMP <=> Xanthosine 5'-phosphate. IMP + NAD+ + H2O <=> Xanthosine 5'-phosphate + NADH + H+ (R01130, EC 1.1.1.205). Catalysed by IMP dehydrogenase: guaB (FTW19_19865).
Xanthosine 5'-phosphate <=> Xanthine. Xanthosine 5'-phosphate + Diphosphate <=> Xanthine + 5-Phospho-alpha-D-ribose 1-diphosphate (R02142, EC 2.4.2.8). Catalysed by hypoxanthine phosphoribosyltransferase: hpt (FTW19_14275).
Xanthosine <=> Xanthine. Xanthosine + Orthophosphate <=> Xanthine + alpha-D-Ribose 1-phosphate (R02297, EC 2.4.2.1). Catalysed by purine-nucleoside phosphorylase: FTW19_11465.
L-Asparagine <=> L-Aspartate. L-Asparagine + H2O <=> L-Aspartate + Ammonia (R00485, EC 3.5.1.1). Catalysed by L-asparaginase / beta-aspartyl-peptidase: FTW19_16825.
Sulfate <=> Adenylyl sulfate. ATP + Sulfate <=> Diphosphate + Adenylyl sulfate (R00529, EC 2.7.7.4). Catalysed by sulfate adenylyltransferase subunit 1: cysN (FTW19_00855); sulfate adenylyltransferase subunit 2: cysD (FTW19_00850).
L-Asparagine <=> L-Aspartate. ATP + L-Aspartate + L-Glutamine + H2O <=> AMP + Diphosphate + L-Asparagine + L-Glutamate (R00578, EC 6.3.5.4). Catalysed by asparagine synthase (glutamine-hydrolysing): FTW19_01610, asnB (FTW19_10450), FTW19_20735.
N-Acetylornithine <=> L-Ornithine. N-Acetylornithine + H2O <=> Acetate + L-Ornithine (R00669, EC 3.5.1.16). Catalysed by acetylornithine deacetylase: FTW19_15250, argE (FTW19_20165).
Ethanol <=> Acetaldehyde. Ethanol + NADP+ <=> Acetaldehyde + NADPH + H+ (R00746, EC 1.1.1.2). Catalysed by alcohol dehydrogenase (NADP+): FTW19_07275.
Ethanol <=> Acetaldehyde. Ethanol + NAD+ <=> Acetaldehyde + NADH + H+ (R00754, EC 1.1.1.1). Catalysed by alcohol dehydrogenase, propanol-preferring: FTW19_11850, FTW19_17390, adhP (FTW19_21140).
5-Phosphoribosylamine <=> 5-Phospho-alpha-D-ribose 1-diphosphate. 5-Phosphoribosylamine + Diphosphate + L-Glutamate <=> L-Glutamine + 5-Phospho-alpha-D-ribose 1-diphosphate + H2O (R01072, EC 2.4.2.14). Catalysed by amidophosphoribosyltransferase: FTW19_03340.
L-Leucine <=> 4-Methyl-2-oxopentanoate. L-Leucine + 2-Oxoglutarate <=> 4-Methyl-2-oxopentanoate + L-Glutamate (R01090, EC 2.6.1.42). Catalysed by branched-chain amino acid aminotransferase: FTW19_24190.
alpha-D-Glucose <=> beta-D-Glucose (R01602, EC 5.1.3.3). Catalysed by aldose 1-epimerase: FTW19_11000, FTW19_12615, FTW19_13570, FTW19_24220.
beta-D-Glucose <=> beta-D-Glucose 6-phosphate. ATP + beta-D-Glucose <=> ADP + beta-D-Glucose 6-phosphate (R01600, EC 2.7.1.2). Catalysed by glucokinase: FTW19_04565, glk.
beta-D-Glucose <=> beta-D-Glucose 6-phosphate. Polyphosphate + beta-D-Glucose <=> Polyphosphate + beta-D-Glucose 6-phosphate (R02187, EC 2.7.1.63). Catalysed by polyphosphate glucokinase: FTW19_01315.
Apo-[acyl-carrier protein] <=> Acyl-carrier protein. CoA + Apo-[acyl-carrier protein] <=> Adenosine 3',5'-bisphosphate + Acyl-carrier protein (R01625, EC 2.7.8.7). Catalysed by holo-[acyl-carrier protein] synthase: acpS (FTW19_24105).
alpha-D-Glucose <=> alpha-D-Glucose 6-phosphate. ATP + alpha-D-Glucose <=> ADP + alpha-D-Glucose 6-phosphate (R01786, EC 2.7.1.2). Catalysed by glucokinase: FTW19_04565, glk.
alpha-D-Glucose <=> alpha-D-Glucose 6-phosphate. Polyphosphate + alpha-D-Glucose <=> Polyphosphate + alpha-D-Glucose 6-phosphate (R02189, EC 2.7.1.63). Catalysed by polyphosphate glucokinase: FTW19_01315.
N-Acetylornithine <=> N-Acetyl-L-glutamate 5-semialdehyde. N-Acetylornithine + 2-Oxoglutarate <=> N-Acetyl-L-glutamate 5-semialdehyde + L-Glutamate (R02283, EC 2.6.1.11). Catalysed by acetylornithine/N-succinyldiaminopimelate aminotransferase: FTW19_14145.
Bilirubin beta-diglucuronide <=> D-Urobilinogen. Bilirubin beta-diglucuronide + 2 H2O + 3 Reduced acceptor <=> D-Urobilinogen + 2 D-Glucuronate + 3 Acceptor (R04979, EC 3.2.1.31). Catalysed by beta-glucuronidase: FTW19_15020.
Prunasin <=> Mandelonitrile. Prunasin + H2O <=> Mandelonitrile + D-Glucose (R02558, EC 3.2.1.21). Catalysed by beta-glucosidase: bglX, FTW19_05195, FTW19_13750, FTW19_23700; beta-glucosidase: FTW19_05240.
Prunasin <=> Amygdalin. Prunasin + D-Glucose <=> Amygdalin + H2O (R02985, EC 3.2.1.21). Catalysed by beta-glucosidase: bglX, FTW19_05195, FTW19_13750, FTW19_23700; beta-glucosidase: FTW19_05240.
(S)-3-Hydroxybutanoyl-CoA <=> Crotonoyl-CoA. (S)-3-Hydroxybutanoyl-CoA <=> Crotonoyl-CoA + H2O (R03026, EC 4.2.1.150). Catalysed by short-chain-enoyl-CoA hydratase: FTW19_13325.
5-Phosphoribosylamine <=> 5'-Phosphoribosylglycinamide. ATP + 5-Phosphoribosylamine + Glycine <=> ADP + Orthophosphate + 5'-Phosphoribosylglycinamide (R04144, EC 6.3.4.13). Catalysed by phosphoribosylamine---glycine ligase: purD (FTW19_03355).
5'-Phosphoribosylglycinamide <=> 5'-Phosphoribosyl-N-formylglycinamide. 10-Formyltetrahydrofolate + 5'-Phosphoribosylglycinamide <=> Tetrahydrofolate + 5'-Phosphoribosyl-N-formylglycinamide (R04325, EC 2.1.2.2). Catalysed by phosphoribosylglycinamide formyltransferase 1: FTW19_04925.
5'-Phosphoribosyl-N-formylglycinamide <=> 2-(Formamido)-N1-(5'-phosphoribosyl)acetamidine. ATP + 5'-Phosphoribosyl-N-formylglycinamide + L-Glutamine + H2O <=> ADP + Orthophosphate + 2-(Formamido)-N1-(5'-phosphoribosyl)acetamidine + L-Glutamate (R04463, EC 6.3.5.3). Catalysed by phosphoribosylformylglycinamidine synthase subunit PurS: purS (FTW19_03905); phosphoribosylformylglycinamidine synthase subunit PurQ / glutaminase: purQ; phosphoribosylformylglycinamidine synthase subunit PurL: purL (FTW19_03335).
2-(Formamido)-N1-(5'-phosphoribosyl)acetamidine <=> Aminoimidazole ribotide. ATP + 2-(Formamido)-N1-(5'-phosphoribosyl)acetamidine <=> ADP + Orthophosphate + Aminoimidazole ribotide (R04208, EC 6.3.3.1). Catalysed by phosphoribosylformylglycinamidine cyclo-ligase: FTW19_04930.
Aminoimidazole ribotide <=> 5-Carboxyamino-1-(5-phospho-D-ribosyl)imidazole. ATP + Aminoimidazole ribotide + HCO3- <=> ADP + Orthophosphate + 5-Carboxyamino-1-(5-phospho-D-ribosyl)imidazole (R07404, EC 6.3.4.18). Catalysed by 5-(carboxyamino)imidazole ribonucleotide synthase: purK (FTW19_03505).
5-Carboxyamino-1-(5-phospho-D-ribosyl)imidazole <=> 1-(5-Phospho-D-ribosyl)-5-amino-4-imidazolecarboxylate (R07405, EC 5.4.99.18). Catalysed by 5-(carboxyamino)imidazole ribonucleotide mutase: purE (FTW19_03500).
1-(5-Phospho-D-ribosyl)-5-amino-4-imidazolecarboxylate <=> 1-(5'-Phosphoribosyl)-5-amino-4-(N-succinocarboxamide)-imidazole. ATP + 1-(5-Phospho-D-ribosyl)-5-amino-4-imidazolecarboxylate + L-Aspartate <=> ADP + Orthophosphate + 1-(5'-Phosphoribosyl)-5-amino-4-(N-succinocarboxamide)-imidazole (R04591, EC 6.3.2.6). Catalysed by phosphoribosylaminoimidazole-succinocarboxamide synthase: FTW19_14005.
1-(5'-Phosphoribosyl)-5-amino-4-(N-succinocarboxamide)-imidazole <=> 1-(5'-Phosphoribosyl)-5-amino-4-imidazolecarboxamide. 1-(5'-Phosphoribosyl)-5-amino-4-(N-succinocarboxamide)-imidazole <=> Fumarate + 1-(5'-Phosphoribosyl)-5-amino-4-imidazolecarboxamide (R04559, EC 4.3.2.2). Catalysed by adenylosuccinate lyase: FTW19_17005.
1-(5'-Phosphoribosyl)-5-amino-4-imidazolecarboxamide <=> 1-(5'-Phosphoribosyl)-5-formamido-4-imidazolecarboxamide. 10-Formyltetrahydrofolate + 1-(5'-Phosphoribosyl)-5-amino-4-imidazolecarboxamide <=> Tetrahydrofolate + 1-(5'-Phosphoribosyl)-5-formamido-4-imidazolecarboxamide (R04560, EC 2.1.2.3). Catalysed by phosphoribosylaminoimidazolecarboxamide formyltransferase / IMP cyclohydrolase: purH.
2-Octaprenyl-6-methoxy-1,4-benzoquinone <=> 2-Octaprenyl-3-methyl-6-methoxy-1,4-benzoquinone. 2-Octaprenyl-6-methoxy-1,4-benzoquinone + S-Adenosyl-L-methionine <=> 2-Octaprenyl-3-methyl-6-methoxy-1,4-benzoquinone + S-Adenosyl-L-homocysteine (R04990). Catalysed by demethylmenaquinone methyltransferase / 2-methoxy-6-polyprenyl-1,4-benzoquinol methylase: ubiE.
Ethanol <=> Acetaldehyde. Ethanol + 2 Ferricytochrome c <=> 2 Ferrocytochrome c + Acetaldehyde + 2 H+ (R05198, EC 1.1.2.8). Catalysed by alcohol dehydrogenase (cytochrome c): FTW19_08070, FTW19_09105, FTW19_10125, FTW19_13720, FTW19_14405.
Diplopterol <=> Squalene. Squalene + H2O <=> Diplopterol (R07323, EC 4.2.1.129). Catalysed by squalene-hopene/tetraprenyl-beta-curcumene cyclase: shc (FTW19_15285), shc (FTW19_25255).
UDP-glucose <=> D-Glucose 1-phosphate. UTP + D-Glucose 1-phosphate <=> Diphosphate + UDP-glucose (R00289, EC 2.7.7.9). Catalysed by UTP--glucose-1-phosphate uridylyltransferase: galU (FTW19_04875).
D-Fructose <=> D-Fructose 6-phosphate. ATP + D-Fructose <=> ADP + D-Fructose 6-phosphate (R00760, EC 2.7.1.4). Catalysed by fructokinase: FTW19_20780.
Sucrose <=> D-Fructose. Sucrose + H2O <=> D-Fructose + D-Glucose (R00801, EC 3.2.1.20). Catalysed by alpha-glucosidase: FTW19_05215, FTW19_12840, FTW19_17055, FTW19_25195.
(S)-3-Methyl-2-oxopentanoic acid + Enzyme N6-(lipoyl)lysine <=> [Dihydrolipoyllysine-residue (2-methylpropanoyl)transferase] S-(2-methylbutanoyl)dihydrolipoyllysine + CO2 (R04225, EC 1.2.4.4). Catalysed by 2-oxoisovalerate dehydrogenase E1 component: FTW19_14685.
Prephytoene diphosphate <=> all-trans-Phytoene + Diphosphate (R07270, EC 2.5.1.32). Catalysed by 15-cis-phytoene synthase: FTW19_15735.
Enzyme N6-(dihydrolipoyl)lysine + NAD+ <=> Enzyme N6-(lipoyl)lysine + NADH + H+ (R07618, EC 1.8.1.4). Catalysed by dihydrolipoyl dehydrogenase: lpdA.

## Other genes on the map
plsX (FTW19_03440): phosphate acyltransferase PlsX [K03621; EC 2.3.1.274]
FTW19_18380: carbon-nitrogen hydrolase [K12251; EC 3.5.1.53]

## Modules complete in this genome
Valine/isoleucine biosynthesis, pyruvate => valine / 2-oxobutanoate => isoleucine (M00019)
Cysteine biosynthesis, serine => cysteine (M00021)
Shikimate pathway, phosphoenolpyruvate + erythrose-4P => chorismate (M00022)
Glyoxylate cycle (M00012)
Threonine biosynthesis, aspartate => homoserine => threonine (M00018)
Leucine biosynthesis, 2-oxoisovalerate => 2-oxoisocaproate (M00432)
dTDP-L-Rha biosynthesis, Glc-1P => dTDP-L-Rha (M00793)
Ornithine-ammonia cycle (M00978)
